Cardiolipin Biosynthesis CL(11:0/i-17:0/i-18:0/20:0) (SMP0188514)

Organism: Homo sapiens
Category: Metabolite Pathway / Metabolic

Description:
Cardiolipin (CL) is an important component of the inner mitochondrial membrane where it constitutes about 20% of the total lipid composition. It is essential for the optimal function of numerous enzymes that are involved in mitochondrial energy metabolism (Wikipedia). Cardiolipin biosynthesis occurs mainly in the mitochondria, but there also exists an alternative synthesis route for CDP-diacylglycerol that takes place in the endoplasmic reticulum. This second route may supplement this pathway. All membrane-localized enzymes are coloured dark green in the image. First, dihydroxyacetone phosphate (or glycerone phosphate) from glycolysis is used by the cytosolic enzyme glycerol-3-phosphate dehydrogenase [NAD(+)] to synthesize sn-glycerol 3-phosphate. Second, the mitochondrial outer membrane enzyme glycerol-3-phosphate acyltransferase esterifies an acyl-group to the sn-1 position of sn-glycerol 3-phosphate to form 1-acyl-sn-glycerol 3-phosphate (lysophosphatidic acid or LPA). Third, the enzyme 1-acyl-sn-glycerol-3-phosphate acyltransferase converts LPA into phosphatidic acid (PA or 1,2-diacyl-sn-glycerol 3-phosphate) by esterifying an acyl-group to the sn-2 position of the glycerol backbone. PA is then transferred to the inner mitochondrial membrane to continue cardiolipin synthesis. Fourth, magnesium-dependent phosphatidate cytidylyltransferase catalyzes the conversion of PA into CDP-diacylglycerol. Fifth, CDP-diacylglycerol--glycerol-3-phosphate 3-phosphatidyltransferase synthesizes phosphatidylglycerophosphate (PGP). Sixth, phosphatidylglycerophosphatase and protein-tyrosine phosphatase dephosphorylates PGP to form phosphatidylglycerol (PG). Last, cardiolipin synthase catalyzes the synthesis of cardiolipin by transferring a phosphatidyl group from a second CDP-diacylglycerol to PG. It requires a divalent metal cation cofactor.

References:
PMID 16678169, PMID 21173190, PMID 22409430, PMID 18238778, PMID 16460752, PMID 24549054, PMID 7772607, PMID 14702039, PMID 17974005